One subsystem of SRR9220012.asm1 (Gibbons-Lab/2021_microbiome_course_data), a genome-scale metabolic model of an organism or community that the file does not name: 15 reactions and 19 genes.
The model file names no subsystems; reactions are grouped by the subsystem or pathway that their identifiers have in BiGG, VMH, KEGG or MetaCyc, so a group may be only a fragment of its pathway.

reaction | equation | compartment | EC | gene rule | PMID
Murein polymerizing transglycosylase | 2 Undecaprenyl-diphospho-N-acetylmuramoyl-(N-acetylglucosamine)-L-ala-D-glu-meso-2,6-diaminopimeloyl-D-ala-D-ala [cytosol] -> 2 H+ [cytosol] + Two linked disacharide pentapeptide murein units (uncrosslinked, middle of chain) [periplasm] + 2 Undecaprenyl diphosphate [cytosol] | several | - | k141_16_258 or k141_16_321 or k141_26_143 or k141_45_59 or (k141_103_82 and k141_16_321) or (k141_103_82 and k141_26_143) or (k141_103_82 and k141_45_59) or (k141_103_82 and k141_16_263 and k141_16_321) or (k141_103_82 and k141_16_263 and k141_26_143) or (k141_103_82 and k141_16_263 and k141_45_59) or (k141_103_82 and k141_16_263 and k141_54_60) | -
Murein crosslinking transpeptidase 1A:(A2pm->D-ala) (periplasm) | Two linked disacharide pentapeptide murein units (uncrosslinked, middle of chain) -> D-Alanine + Two disacharide linked murein units, pentapeptide crosslinked tetrapeptide (A2pm->D-ala) (middle of chain) | periplasm | - | k141_16_258 or k141_16_321 or k141_26_143 or k141_49_53 or (k141_16_258 and k141_16_321 and k141_49_53) or (k141_16_258 and k141_26_143 and k141_49_53) | -
Murein D,D-carboxypeptidase (murein5px4p) (periplasm) | H2O + Two disacharide linked murein units, pentapeptide crosslinked tetrapeptide (A2pm->D-ala) (middle of chain) -> D-Alanine + Two disacharide linked murein units, tetrapeptide corsslinked tetrapeptide (A2pm->D-ala) (middle of chain) | periplasm | 3.4.16.4 | k141_1_17 or k141_45_161 or k141_49_50 or k141_54_86 or k141_55_48 or k141_59_231 | -
Murein L,D-carboxypeptidase (murein5px4p) (periplasm) | H2O + Two disacharide linked murein units, pentapeptide crosslinked tetrapeptide (A2pm->D-ala) (middle of chain) -> D-Alanyl-D-alanine + Two disacharide linked murein units, tripeptide crosslinked tetrapeptide (A2pm->D-ala) (middle of chain) | periplasm | 3.4.17.13 | k141_103_37 or k141_42_292 or k141_55_73 or k141_59_238 or k141_79_58 | -
Murein crosslinking transpeptidase 1B:(A2pm->A2pm) (periplasm) | Two linked disacharide pentapeptide murein units (uncrosslinked, middle of chain) -> D-Alanyl-D-alanine + Two disacharide linked murein units, pentapeptide corsslinked tripeptide (A2pm->A2pm) (middle of chain) | periplasm | - | k141_16_321 or k141_26_143 or k141_42_292 or k141_49_53 or k141_79_58 | -
Murein L,D-carboxypeptidase (murein5px3p) (periplasm) | H2O + Two disacharide linked murein units, pentapeptide corsslinked tripeptide (A2pm->A2pm) (middle of chain) -> D-Alanyl-D-alanine + Two disacharide linked murein units, tripeptide crosslinked tripeptide (A2pm->A2pm) (middle of chain) | periplasm | 3.4.17.13 | k141_103_37 or k141_42_292 or k141_55_73 or k141_59_238 or k141_79_58 | -
Murein D,D-carboxypeptidase (murein5p5p) (periplasm) | H2O + Two linked disacharide pentapeptide murein units (uncrosslinked, middle of chain) -> D-Alanine + Two linked disacharide pentapeptide and tetrapeptide murein units (uncrosslinked, middle of chain) | periplasm | 3.4.16.4 | k141_1_17 or k141_45_161 or k141_49_50 or k141_54_86 or k141_55_48 or k141_59_231 | -
Murein D,D-carboxypeptidase (murein5p4p) (periplasm) | H2O + Two linked disacharide pentapeptide and tetrapeptide murein units (uncrosslinked, middle of chain) -> D-Alanine + Two linked disacharide tetrapeptide murein units (uncrosslinked, middle of chain) | periplasm | 3.4.16.4 | k141_1_17 or k141_45_161 or k141_49_50 or k141_54_86 or k141_55_48 or k141_59_231 | -
Murein L,D-carboxypeptidase (murein4p4p) (periplasm) | H2O + Two linked disacharide tetrapeptide murein units (uncrosslinked, middle of chain) -> D-Alanine + Two linked disacharide tetrapeptide and tripeptide murein units (uncrosslinked, middle of chain) | periplasm | 3.4.17.13 | k141_103_37 or k141_42_292 or k141_55_73 or k141_59_238 or k141_79_58 | -
Murein L,D-carboxypeptidase (murein4p3p) (periplasm) | H2O + Two linked disacharide tetrapeptide and tripeptide murein units (uncrosslinked, middle of chain) -> D-Alanine + Two linked disacharide tripeptide murein units (uncrosslinked, middle of chain) | periplasm | 3.4.17.13 | k141_103_37 or k141_42_292 or k141_55_73 or k141_59_238 or k141_79_58 | -
Murein L,D-carboxypeptidase (murein5p5p) (periplasm) | H2O + Two linked disacharide pentapeptide murein units (uncrosslinked, middle of chain) -> D-Alanyl-D-alanine + Two linked disacharide pentapeptide and tripeptide murein units (uncrosslinked, middle of chain) | periplasm | 3.4.17.13 | k141_103_37 or k141_42_292 or k141_55_73 or k141_59_238 or k141_79_58 | -
Murein D,D-carboxypeptidase (murein5p3p) (periplasm) | H2O + Two linked disacharide pentapeptide and tripeptide murein units (uncrosslinked, middle of chain) -> D-Alanine + Two linked disacharide tetrapeptide and tripeptide murein units (uncrosslinked, middle of chain) | periplasm | 3.4.16.4 | k141_1_17 or k141_45_161 or k141_49_50 or k141_54_86 or k141_55_48 or k141_59_231 | -
Murein polymerizing transglycosylase 2 (three linked units) | Two linked disacharide pentapeptide murein units (uncrosslinked, middle of chain) [periplasm] + Undecaprenyl-diphospho-N-acetylmuramoyl-(N-acetylglucosamine)-L-ala-D-glu-meso-2,6-diaminopimeloyl-D-ala-D-ala [cytosol] -> H+ [cytosol] + Three linked disacharide pentapeptide murein units (uncrosslinked, middle of chain) [periplasm] + Undecaprenyl diphosphate [cytosol] | several | - | k141_16_321 or k141_26_143 or k141_45_59 or (k141_103_82 and k141_16_321) or (k141_103_82 and k141_26_143) or (k141_103_82 and k141_45_59) or (k141_103_82 and k141_16_263 and k141_16_321) or (k141_103_82 and k141_16_263 and k141_26_143) or (k141_103_82 and k141_16_263 and k141_45_59) or (k141_103_82 and k141_16_263 and k141_54_60) | -
Murein crosslinking transpeptidase 1A:(A2pm->D-ala) (periplasm) | Three linked disacharide pentapeptide murein units (uncrosslinked, middle of chain) -> 2 D-Alanine + Three disacharide linked murein units (pentapeptide crosslinked tetrapeptide (A2pm->D-ala) tetrapeptide corsslinked tetrapeptide (A2pm->D-ala)) (middle of chain) | periplasm | - | k141_16_258 or k141_16_321 or k141_26_143 or k141_49_53 or (k141_16_258 and k141_16_321 and k141_49_53) or (k141_16_258 and k141_26_143 and k141_49_53) | -
Murein D,D-carboxypeptidase (murein5px4px4p) (periplasm) | H2O + Three disacharide linked murein units (pentapeptide crosslinked tetrapeptide (A2pm->D-ala) tetrapeptide corsslinked tetrapeptide (A2pm->D-ala)) (middle of chain) -> D-Alanine + Three disacharide linked murein units (tetrapeptide crosslinked tetrapeptide (A2pm->D-ala) & tetrapeptide corsslinked tetrapeptide (A2pm->D-ala)) (middle of chain) | periplasm | 3.4.16.4 | k141_1_17 or k141_45_161 or k141_49_50 or k141_54_86 or k141_55_48 or k141_59_231 | -

Genes: k141_16_258, k141_16_321, k141_26_143, k141_49_53, k141_42_292, k141_79_58, k141_1_17, k141_45_161, k141_49_50, k141_54_86, k141_55_48, k141_59_231, k141_103_37, k141_55_73, k141_59_238, k141_45_59, k141_103_82, k141_16_263, k141_54_60

Subsystem: Murein Biosynthesis